# Cardiolipin Biosynthesis CL(18:4(6Z,9Z,12Z,15Z)/16:0/18:0/20:2(11Z,14Z)) (SMP0219095)

Organism: Homo sapiens
Category: Metabolite Pathway / Metabolic

## Reactions among these elements
1. Dihydroxyacetone phosphate + NADH => Glycerol 3-phosphate + NAD; catalyst: Glycerol-3-phosphate dehydrogenase [NAD(+)], cytoplasmic (GPD1)
2. Stearidonoyl-CoA + Glycerol 3-phosphate => Coenzyme A + LysoPA(18:4(6Z,9Z,12Z,15Z)/0:0); catalyst: Glycerol-3-phosphate acyltransferase (GPAM)

## Proteins
Glycerol-3-phosphate dehydrogenase [NAD(+)], cytoplasmic (GPD1, P21695); 1-Acyl-sn-glycerol-3-phosphate acyltransferase epsilon (AGPAT5, Q9NUQ2); Phosphatidate cytidylyltransferase 2 (CDS2, O95674); CDP-diacylglycerol--glycerol-3-phosphate 3-phosphatidyltransferase, mitochondrial (PGS1, Q32NB8); Phosphatidylglycerophosphatase and protein-tyrosine phosphatase 1 (PTPMT1, Q8WUK0); Cardiolipin synthase (CRLS1, Q9UJA2); Glycerol-3-phosphate acyltransferase

## Genes in the diagram
GPAM

## Metabolites
Coenzyme A; Cytidine monophosphate; Cytidine triphosphate; Dihydroxyacetone phosphate; Glycerol 3-phosphate; Hydrogen Ion; LysoPA(18:4(6Z,9Z,12Z,15Z)/0:0); NAD; NADH; PA(18:4(6Z,9Z,12Z,15Z)/16:0); PG(16:0/16:0); Phosphate; Pyrophosphate; Stearidonoyl-CoA; Water

## Summary
Cardiolipin (CL) is an important component of the inner mitochondrial membrane where it constitutes about 20% of the total lipid composition. It is essential for the optimal function of numerous enzymes that are involved in mitochondrial energy metabolism (Wikipedia). Cardiolipin biosynthesis occurs mainly in the mitochondria, but there also exists an alternative synthesis route for CDP-diacylglycerol that takes place in the endoplasmic reticulum. This second route may supplement this pathway. All membrane-localized enzymes are coloured dark green in the image. First, dihydroxyacetone phosphate (or glycerone phosphate) from glycolysis is used by the cytosolic enzyme glycerol-3-phosphate dehydrogenase [NAD(+)] to synthesize sn-glycerol 3-phosphate. Second, the mitochondrial outer membrane enzyme glycerol-3-phosphate acyltransferase esterifies an acyl-group to the sn-1 position of sn-glycerol 3-phosphate to form 1-acyl-sn-glycerol 3-phosphate (lysophosphatidic acid or LPA). Third, the enzyme 1-acyl-sn-glycerol-3-phosphate acyltransferase converts LPA into phosphatidic acid (PA or 1,2-diacyl-sn-glycerol 3-phosphate) by esterifying an acyl-group to the sn-2 position of the glycerol backbone. PA is then transferred to the inner mitochondrial membrane to continue cardiolipin synthesis. Fourth, magnesium-dependent phosphatidate cytidylyltransferase catalyzes the conversion of PA into CDP-diacylglycerol. Fifth, CDP-diacylglycerol--glycerol-3-phosphate 3-phosphatidyltransferase synthesizes phosphatidylglycerophosphate (PGP). Sixth, phosphatidylglycerophosphatase and protein-tyrosine phosphatase dephosphorylates PGP to form phosphatidylglycerol (PG). Last, cardiolipin synthase catalyzes the synthesis of cardiolipin by transferring a phosphatidyl group from a second CDP-diacylglycerol to PG. It requires a divalent metal cation cofactor.

## References
PMID 16678169, PMID 21173190, PMID 22409430, PMID 18238778, PMID 24549054, PMID 7772607, PMID 14702039, PMID 17974005